Path2Models BMID000000142841: Polyketide sugar unit biosynthesis
Organism: Mycobacterium canettii CIPT 140070010
4 reactions and 5 genes.
The model assigns no subsystems; reactions are grouped by the KEGG pathway of their KEGG reaction, so a group may be only a fragment of its pathway. Arrows are two-way because the pipeline did not curate directions.

- H(+) + dTDP-4-dehydro-6-deoxy-L-mannose(2-) + NADPH <-> NADP(+) + dTDP-6-deoxy-beta-L-mannose in the intracellular. dTDP-6-deoxy-L-talose:NADP+ 4-oxidoreductase (EC 1.1.1.133, 1.1.1.134), encoded by BN42_41317. KEGG R02776, R02777.
- dTDP-4-dehydro-6-deoxy-L-mannose(2-) <-> dTDP-4-dehydro-6-deoxy-alpha-D-glucose in the intracellular. dTDP-4-dehydro-6-deoxy-D-glucose 3,5-epimerase (EC 5.1.3.13), encoded by BN42_50144. KEGG R06514.
- H2O + dTDP-4-dehydro-6-deoxy-alpha-D-glucose <-> dTDP-alpha-D-glucose in the intracellular. dTDPglucose 4,6-hydro-lyase (EC 4.2.1.46), encoded by BN42_50143 or BN42_90307. KEGG R06513.
- H(+) + diphosphate(3-) + dTDP-alpha-D-glucose <-> H(+) + dTTP(3-) + alpha-D-glucose 1-phosphate(2-) in the intracellular. dTTP:alpha-D-glucose-1-phosphate thymidylyltransferase (EC 2.7.7.24, 2.7.7.33), encoded by BN42_20063. KEGG R02328.

Genes: BN42_41317, BN42_50144, BN42_50143, BN42_90307, BN42_20063